Path2Models BMID000000141496: beta-Alanine metabolism
Organism: Leadbetterella byssophila (strain DSM 17132 / KACC 11308 / 4M15)
6 reactions and 8 genes.
The model assigns no subsystems; reactions are grouped by the KEGG pathway of their KEGG reaction, so a group may be only a fragment of its pathway. Arrows are two-way because the pipeline did not curate directions.

1. 4-aminobutanal:NAD+ 1-oxidoreductase, EC 1.2.1.-, 1.2.1.19, 1.2.1.3
   H2O + 4-ammoniobutanal + NAD(+) <=> 2 H(+) + NADH(2-) + 4-aminobutanoate  (intracellular)
   Genes: Lbys_0218 or Lbys_0249 or Lbys_2891

2. 3-Oxopropanoate:NAD+ oxidoreductase (decarboxylating, CoA-acetylating), EC 1.2.1.-, 1.2.1.18, 1.2.1.27
   CoA + 3-oxopropanoate + NAD(+) <=> NADH(2-) + CO(2) + acetyl-CoA(4-)  (intracellular)
   Genes: Lbys_0017

3. 3-Oxopropanoate:NADP+ oxidoreductase (decarboxylating, CoA-acetylating), EC 1.2.1.-, 1.2.1.18
   CO(2) + acetyl-CoA(4-) + NADPH <=> CoA + 3-oxopropanoate + NADP(+)  (intracellular)
   Genes: Lbys_0017

4. L-aspartate 1-carboxy-lyase (beta-alanine-forming), EC 4.1.1.11, 4.1.1.15
   H(+) + L-aspartate(1-) <=> CO(2) + beta-alanine zwitterion  (intracellular)
   Genes: Lbys_1175 or MetaCyc_GHFA_1193_MONOMER

5. (R)-Pantoate:beta-alanine ligase (AMP-forming), EC 6.3.2.1
   H(+) + diphosphate(3-) + AMP + (R)-pantothenate <=> beta-alanine zwitterion + ATP + (R)-pantoate  (intracellular)
   Genes: Lbys_3190 or MetaCyc_GHFA_3241_MONOMER

6. 3-aminopropanal:NAD+ oxidoreductase, EC 1.2.1.-, 1.2.1.19, 1.2.1.3, 1.2.1.5, 1.2.1.8
   H2O + 3-ammoniopropanal + NAD(+) <=> 2 H(+) + NADH(2-) + beta-alanine zwitterion  (intracellular)
   Genes: Lbys_0218 or Lbys_0249 or Lbys_2891